1307428.4 (emmamglass/PATHGENN): Exchange and demand reactions
Organism: Fusobacterium nucleatum subsp. nucleatum ChDC F316
45 reactions.

Boundary reactions, extracellular, both ways: L-Lysine; L-Valine; L-Isoleucine; Nicotinamide; Fe2+; L-Leucine; L-Methionine; Pyridoxol; Cl-; BIOT; Riboflavin; Mg; L-Histidine; PAN; Mn2+; L-Tryptophan; Ca2+; L-Proline; Folate; L-Cysteine; L-Arginine; K+; L-Tyrosine; Na+; Co2+; Phosphate; L-Alanine; L-Asparagine; L-Aspartate; L-Glutamine; L-Glutamate; Glycine; L-Phenylalanine; L-Serine; L-Threonine; D-Glucose.
Boundary reactions, cytosol, leaves the system: Biomass.
Boundary reactions, cytosol, both ways: L-Malate; N2; Nitrate; Citrate; Sulfate; 1,2-dioctadecanoyl-sn-glycerol 3-phosphate; 1,2-ditetradecanoyl-sn-glycerol 3-phosphate; UroporphyrinogenIII.